Organism: Raoultella planticola
Category: Metabolic
Propagated by homology from PW001035

## Description
Phospholipids are membrane components in E. coli. The major phospholipids of E. coli are phosphatidylethanolamine, phosphatidylglycerol, and cardiolipin. All phospholipids contain sn-glycerol-3-phosphate esterified with fatty acids at the sn-1 and sn-2 positions. The reaction starts from a glycerone phosphate (dihydroxyacetone phosphate) produced in glycolysis. The glycerone phosphate is transformed into an sn-glycerol 3-phosphate (glycerol 3 phosphate) by NADPH-driven glycerol-3-phosphate dehydrogenase. sn-Glycerol 3-phosphate is transformed to a 1-acyl-sn-glycerol 3-phosphate (lysophosphatidic acid). This can be achieved by an sn-glycerol-3-phosphate acyltransferase that interacts either with a long-chain acyl-CoA or with an acyl-[acp]. The 1-acyl-sn-glycerol 3-phosphate is transformed into a 1,2-diacyl-sn-glycerol 3-phosphate (phosphatidic acid) through a 1-acylglycerol-3-phosphate O-acyltransferase. This compound is then converted into a CPD-diacylglycerol through a CTP phosphatidate cytididyltransferase. CPD-diacylglycerol can be transformed either into an L-1-phosphatidylserine or an L-1-phosphatidylglycerol-phosphate through a phosphatidylserine synthase or a phosphatidylglycerophosphate synthase, respectively. The L-1-phosphatidylserine transforms into L-1-phosphatidylethanolamine through a phosphatidylserine decarboxylase. On the other hand, L-1-phosphatidylglycerol-phosphate gets transformed into an L-1-phosphatidyl-glycerol through a phosphatidylglycerophosphatase. These 2 products combine to produce a cardiolipin and an ethanolamine. The L-1 phosphatidyl-glycerol can also interact with cardiolipin synthase resulting in a glycerol and a cardiolipin.

## Reactions among these elements
1. PG(14:0/19:0cycw7) + PG(14:0/16:0) => Glycerol + CL(14:0/16:0/14:0/19:0cycw7); enzyme: cardiolipin synthase
2. PA(14:0/16:0) + Hydrogen Ion + Cytidine triphosphate => Pyrophosphate + CDP-DG(14:0/16:0); enzyme: Phosphatidate cytidylyltransferase

## Proteins
L-gulonate 3-dehydrogenase; 1-acyl-sn-glycerol-3-phosphate acyltransferase; Phosphatidate cytidylyltransferase; Cardiolipin synthase B; CDP-diacylglycerol--glycerol-3-phosphate 3-phosphatidyltransferase; Phosphatidylglycerophosphatase A; Cardiolipin synthase A; Cardiolipin synthase; Pyruvate dehydrogenase

## Genes in the diagram
pKpNDM1_00225, plsC, ybhO, uca, pgsA, pgpB, pgpA, cls

## Metabolites
acyl-[acp] ; a holo-[acyl-carrier protein]; Carbon dioxide; CDP-DG(14:0/16:0); CDP-DG(14:0/19:0cycw7); CL(14:0/16:0/14:0/19:0cycw7); Coenzyme A; Cytidine monophosphate; Cytidine triphosphate; Dihydroxyacetone phosphate; diphosphate; Ethanolamine; Glycerol; Glycerol 3-phosphate; Hydrogen Ion; L-Serine; LysoPA(14:0/0:0); NADP; NADPH; PA(14:0/16:0); PE(14:0/16:0); PG(14:0/16:0); PG(14:0/19:0cycw7); PGP(14:0/19:0cycw7); Phosphate; PS(14:0/16:0); Pyrophosphate; Tetradecanoyl-CoA ; Water

Pathway: Phospholipid Biosynthesis CL(14:0/16:0/14:0/19:0cycw7) (PW687615)